One subsystem of Lactobacillus gallinarum DSM 10532 = JCM 2011 (Tjmoutinho/Lactobacillus), a genome-scale metabolic model of Lactobacillus gallinarum DSM 10532 = JCM 2011: 90 reactions and 56 genes.
The model file names no subsystems; reactions are grouped by the subsystem or pathway that their identifiers have in BiGG, VMH, KEGG or MetaCyc, so a group may be only a fragment of its pathway.

1. hydrogenase (ubiquinone-8: 2 protons), EC 1.18.99.1
   2 H+ [cytosol] + H2 [cytosol] + Ubiquinone-8 [cytosol] → 2 H+ [extracellular] + Ubiquinol-8 [cytosol]
   Genes: 1423748_._3_._peg_._1242

2. L-methionine R-oxide transport via ABC system
   H2O [cytosol] + ATP [cytosol] + L-methionine R-oxide [extracellular] → ADP [cytosol] + Phosphate [cytosol] + H+ [cytosol] + L-methionine R-oxide [cytosol]
   Genes: 1423748_._3_._peg_._1356 and 1423748_._3_._peg_._1358

3. Lead (Pb+2) ABC transporter
   H2O [cytosol] + ATP [cytosol] + Pb [cytosol] → ADP [cytosol] + Phosphate [cytosol] + H+ [cytosol] + Pb [extracellular]
   Genes: 1423748_._3_._peg_._1995 or 1423748_._3_._peg_._292 or 1423748_._3_._peg_._346 or 1423748_._3_._peg_._360

4. glycine transport in/out via proton symport, EC 2.A.3.1.-
   Glycine [extracellular] + H+ [extracellular] ⇌ Glycine [cytosol] + H+ [cytosol]
   Genes: 1423748_._3_._peg_._1772 or 1423748_._3_._peg_._1939

5. oligopeptide-transporting ATPase, EC 3.6.3.23, 3.A.1.5.-
   H2O [cytosol] + ATP [cytosol] + L-alanylglycine [extracellular] → ADP [cytosol] + Phosphate [cytosol] + H+ [cytosol] + L-alanylglycine [cytosol]
   Genes: 1423748_._3_._peg_._771 or 1423748_._3_._peg_._769 or 1423748_._3_._peg_._772 or (1423748_._3_._peg_._102 or 1423748_._3_._peg_._1834 or 1423748_._3_._peg_._2031 or 1423748_._3_._peg_._221 or 1423748_._3_._peg_._222 or 1423748_._3_._peg_._767 or 1423748_._3_._peg_._768)

6. Dipeptide transport via ABC system (ala-thr), EC 3.A.1.5.-
   H2O [cytosol] + ATP [cytosol] + ala-L-Thr-L [extracellular] → ADP [cytosol] + Phosphate [cytosol] + H+ [cytosol] + ala-L-Thr-L [cytosol]
   Genes: 1423748_._3_._peg_._771 or 1423748_._3_._peg_._769 or 1423748_._3_._peg_._772 or (1423748_._3_._peg_._102 or 1423748_._3_._peg_._1834 or 1423748_._3_._peg_._2031 or 1423748_._3_._peg_._221 or 1423748_._3_._peg_._222 or 1423748_._3_._peg_._767 or 1423748_._3_._peg_._768)

7. Dipeptide transport via ABC system (ala-glu), EC 3.A.1.5.-
   H2O [cytosol] + ATP [cytosol] + ala-L-glu-L [extracellular] → ADP [cytosol] + Phosphate [cytosol] + H+ [cytosol] + ala-L-glu-L [cytosol]
   Genes: 1423748_._3_._peg_._771 or 1423748_._3_._peg_._769 or 1423748_._3_._peg_._772 or (1423748_._3_._peg_._102 or 1423748_._3_._peg_._1834 or 1423748_._3_._peg_._2031 or 1423748_._3_._peg_._221 or 1423748_._3_._peg_._222 or 1423748_._3_._peg_._767 or 1423748_._3_._peg_._768)

8. salicin transport via PEP:Pyr PTS
   Phosphoenolpyruvate [cytosol] + Salicin [extracellular] ⇌ Pyruvate [cytosol] + Salicin-6P [cytosol]
   Genes: 1423748_._3_._peg_._1681 and 1423748_._3_._peg_._47 and 1423748_._3_._peg_._47 and 1423748_._3_._peg_._47

9. D-glucosamine transport via PEP:Pyr PTS
   Phosphoenolpyruvate [cytosol] + GLUM [extracellular] ⇌ Pyruvate [cytosol] + D-Glucosamine phosphate [cytosol]
   Genes: 1423748_._3_._peg_._1681

10. D-fructose transport via PEP:Pyr PTS
   Phosphoenolpyruvate [cytosol] + D-Fructose [extracellular] ⇌ Pyruvate [cytosol] + D-fructose-1-phosphate [cytosol]
   Genes: 1423748_._3_._peg_._1681 and 1423748_._3_._peg_._435 and 1423748_._3_._peg_._435 and 1423748_._3_._peg_._435

11. mannitol transport via PEP:Pyr PTS
   Phosphoenolpyruvate [cytosol] + D-Mannitol [extracellular] ⇌ Pyruvate [cytosol] + D-mannitol-1-phosphate [cytosol]
   Genes: 1423748_._3_._peg_._1681

12. maltose transport via PEP:Pyr PTS
   Phosphoenolpyruvate [cytosol] + Maltose [extracellular] ⇌ Pyruvate [cytosol] + maltose-6-phosphate [cytosol]
   Genes: 1423748_._3_._peg_._1681

13. sucrose transport via PEP:Pyr PTS
   Phosphoenolpyruvate [cytosol] + Sucrose [extracellular] ⇌ Pyruvate [cytosol] + 6-Phosphosucrose [cytosol]
   Genes: 1423748_._3_._peg_._1681 and 1423748_._3_._peg_._618 and 1423748_._3_._peg_._618

14. Galactitol transport via PEP:Pyr PTS
   Phosphoenolpyruvate [cytosol] + Dulcose [extracellular] ⇌ Pyruvate [cytosol] + Galactitol 1-phosphate [cytosol]
   Genes: 1423748_._3_._peg_._1681

15. N-Acetyl-D-glucosamine transport via PEP:Pyr PTS
   Phosphoenolpyruvate [cytosol] + N-Acetyl-D-glucosamine [extracellular] ⇌ Pyruvate [cytosol] + N-Acetyl-D-glucosamine 6-phosphate [cytosol]
   Genes: 1423748_._3_._peg_._1681

16. arbutin transport via PEP:Pyr PTS
   Phosphoenolpyruvate [cytosol] + Ursin [extracellular] ⇌ Pyruvate [cytosol] + Arbutin-6P [cytosol]
   Genes: 1423748_._3_._peg_._1681 and 1423748_._3_._peg_._47 and 1423748_._3_._peg_._47 and 1423748_._3_._peg_._47

17. D-sorbitol transport via PEP:Pyr PTS
   Phosphoenolpyruvate [cytosol] + Sorbitol [extracellular] ⇌ Pyruvate [cytosol] + Sorbitol 6-phosphate [cytosol]
   Genes: 1423748_._3_._peg_._1681

18. D-mannose transport via PEP:Pyr PTS
   Phosphoenolpyruvate [cytosol] + D-Mannose [extracellular] ⇌ Pyruvate [cytosol] + D-mannose-6-phosphate [cytosol]
   Genes: 1423748_._3_._peg_._1764 or (1423748_._3_._peg_._1681 and 1423748_._3_._peg_._1762 and 1423748_._3_._peg_._1762 and 1423748_._3_._peg_._1763)

19. D-glucose transport via PEP:Pyr PTS
   D-Glucose [extracellular] + Phosphoenolpyruvate [cytosol] ⇌ Pyruvate [cytosol] + D-glucose-6-phosphate [cytosol]
   Genes: 1423748_._3_._peg_._1681

20. trehalose transport via PEP:Pyr PTS
   Phosphoenolpyruvate [cytosol] + TRHL [extracellular] ⇌ Pyruvate [cytosol] + Trehalose 6-phosphate [cytosol]
   Genes: 1423748_._3_._peg_._1681

21. cellobiose transport via PEP:Pyr PTS
   Phosphoenolpyruvate [cytosol] + CELB [extracellular] ⇌ Pyruvate [cytosol] + cellobiose 6-phoshate [cytosol]
   Genes: (1423748_._3_._peg_._1004 or 1423748_._3_._peg_._1656 or 1423748_._3_._peg_._1880 or 1423748_._3_._peg_._669 or 1423748_._3_._peg_._674 or 1423748_._3_._peg_._990) or 1423748_._3_._peg_._666

22. Cadmium-translocating P-type ATPase, EC 3.6.3.3, 3.6.3.46, 3.A.3.-.-
   H2O [cytosol] + ATP [cytosol] + Cd2+ [cytosol] → ADP [cytosol] + Phosphate [cytosol] + H+ [cytosol] + Cd2+ [extracellular]
   Genes: 1423748_._3_._peg_._1995 or 1423748_._3_._peg_._292 or 1423748_._3_._peg_._346 or 1423748_._3_._peg_._360

23. ATP phosphohydrolase (glycerol-3-phosphate-importing), EC 3.6.3.20, 7.6.2.j
   H2O [cytosol] + ATP [cytosol] + Glycerol-3-phosphate [extracellular] → ADP [cytosol] + Phosphate [cytosol] + H+ [cytosol] + Glycerol-3-phosphate [cytosol]
   Genes: 1423748_._3_._peg_._749 or 1423748_._3_._peg_._747

24. H2Ot5
   H2O [cytosol] → H2O [extracellular]

25. oligopeptide-transporting ATPase, EC 3.6.3.23, 3.A.1.5.-
   H2O [cytosol] + ATP [cytosol] + Cys-Gly [extracellular] → ADP [cytosol] + Phosphate [cytosol] + H+ [cytosol] + Cys-Gly [cytosol]
   Genes: 1423748_._3_._peg_._771 or 1423748_._3_._peg_._769 or 1423748_._3_._peg_._772 or (1423748_._3_._peg_._102 or 1423748_._3_._peg_._1834 or 1423748_._3_._peg_._2031 or 1423748_._3_._peg_._221 or 1423748_._3_._peg_._222 or 1423748_._3_._peg_._767 or 1423748_._3_._peg_._768)

26. oligopeptide-transporting ATPase, EC 3.6.3.23, 3.A.1.5.-
   H2O [cytosol] + ATP [cytosol] + Gly-Met [extracellular] → ADP [cytosol] + Phosphate [cytosol] + H+ [cytosol] + Gly-Met [cytosol]
   Genes: 1423748_._3_._peg_._771 or 1423748_._3_._peg_._769 or 1423748_._3_._peg_._772 or (1423748_._3_._peg_._102 or 1423748_._3_._peg_._1834 or 1423748_._3_._peg_._2031 or 1423748_._3_._peg_._221 or 1423748_._3_._peg_._222 or 1423748_._3_._peg_._767 or 1423748_._3_._peg_._768)

27. phosphate-transporting ATPase, EC 3.6.3.27, 3.A.1.7.-, 7.3.2.1
   H2O [cytosol] + ATP [cytosol] + Phosphate [extracellular] ⇌ ADP [cytosol] + 2 Phosphate [cytosol] + H+ [cytosol]
   Genes: (1423748_._3_._peg_._584 or 1423748_._3_._peg_._585) and 1423748_._3_._peg_._581 and 1423748_._3_._peg_._582 and 1423748_._3_._peg_._583

28. nonpolar-amino-acid-transporting ATPase, EC 3.6.3.22
   H2O [cytosol] + ATP [cytosol] + L-Methionine [extracellular] → ADP [cytosol] + Phosphate [cytosol] + L-Methionine [cytosol] + H+ [cytosol]
   Genes: 1423748_._3_._peg_._1356 and 1423748_._3_._peg_._1358

29. cytochrome oxidase bo3 (ubiquinol-8: 2.5 protons)
   0.5 O2 [cytosol] + 2.5 H+ [cytosol] + Ubiquinol-8 [cytosol] → H2O [cytosol] + 2.5 H+ [extracellular] + Ubiquinone-8 [cytosol]
   Genes: 1423748_._3_._peg_._1241 and 1423748_._3_._peg_._1242

30. zinc transport via ABC system, EC 3.A.1.15.-, 7.2.2.s
   H2O [cytosol] + ATP [cytosol] + Zn2+ [extracellular] → ADP [cytosol] + Phosphate [cytosol] + Zn2+ [cytosol] + H+ [cytosol]
   Genes: 1423748_._3_._peg_._432

31. oligopeptide-transporting ATPase, EC 3.6.3.23, 3.A.1.5.-
   H2O [cytosol] + ATP [cytosol] + ala-L-asp-L [extracellular] → ADP [cytosol] + Phosphate [cytosol] + H+ [cytosol] + ala-L-asp-L [cytosol]
   Genes: 1423748_._3_._peg_._771 or 1423748_._3_._peg_._769 or 1423748_._3_._peg_._772 or (1423748_._3_._peg_._102 or 1423748_._3_._peg_._1834 or 1423748_._3_._peg_._2031 or 1423748_._3_._peg_._221 or 1423748_._3_._peg_._222 or 1423748_._3_._peg_._767 or 1423748_._3_._peg_._768)

32. Gly-Phe ABC transporters, EC 3.A.1.5.-
   H2O [cytosol] + ATP [cytosol] + Gly-Phe [extracellular] → ADP [cytosol] + Phosphate [cytosol] + H+ [cytosol] + Gly-Phe [cytosol]
   Genes: 1423748_._3_._peg_._771 or 1423748_._3_._peg_._769 or 1423748_._3_._peg_._772 or (1423748_._3_._peg_._102 or 1423748_._3_._peg_._1834 or 1423748_._3_._peg_._2031 or 1423748_._3_._peg_._221 or 1423748_._3_._peg_._222 or 1423748_._3_._peg_._767 or 1423748_._3_._peg_._768)

33. D-serine transport via proton symport, EC 2.A.3.1.-
   H+ [extracellular] + D-Serine [extracellular] ⇌ H+ [cytosol] + D-Serine [cytosol]
   Genes: 1423748_._3_._peg_._1772 or 1423748_._3_._peg_._1939

34. 4-aminobutyrate/glutamate antiport
   L-Glutamate [extracellular] + GABA [cytosol] ⇌ L-Glutamate [cytosol] + GABA [extracellular]
   Genes: 1423748_._3_._peg_._1323

35. SERt2, EC 2.A.42.-.-
   L-Serine [extracellular] + H+ [extracellular] ⇌ L-Serine [cytosol] + H+ [cytosol]
   Genes: 1423748_._3_._peg_._1772 or 1423748_._3_._peg_._1939

36. D-methionine transport via ABC system, EC 7.4.2.j
   H2O [cytosol] + ATP [cytosol] + D-Methionine [extracellular] → ADP [cytosol] + Phosphate [cytosol] + H+ [cytosol] + D-Methionine [cytosol]
   Genes: 1423748_._3_._peg_._1356 and 1423748_._3_._peg_._1358

37. Gly-Cys ABC transporters, EC 3.A.1.5.-
   H2O [cytosol] + ATP [cytosol] + Gly-Cys [extracellular] → ADP [cytosol] + Phosphate [cytosol] + H+ [cytosol] + Gly-Cys [cytosol]
   Genes: 1423748_._3_._peg_._771 or 1423748_._3_._peg_._769 or 1423748_._3_._peg_._772 or (1423748_._3_._peg_._102 or 1423748_._3_._peg_._1834 or 1423748_._3_._peg_._2031 or 1423748_._3_._peg_._221 or 1423748_._3_._peg_._222 or 1423748_._3_._peg_._767 or 1423748_._3_._peg_._768)

38. Xanthine ion-coupled transport, EC 2.A.40.-.-
   H+ [extracellular] + XAN [extracellular] ⇌ H+ [cytosol] + XAN [cytosol]
   Genes: 1423748_._3_._peg_._1557

39. oligopeptide-transporting ATPase, EC 3.6.3.23, 3.A.1.5.-
   H2O [cytosol] + ATP [cytosol] + Gly-Gln [extracellular] → ADP [cytosol] + Phosphate [cytosol] + H+ [cytosol] + Gly-Gln [cytosol]
   Genes: 1423748_._3_._peg_._771 or 1423748_._3_._peg_._769 or 1423748_._3_._peg_._772 or (1423748_._3_._peg_._102 or 1423748_._3_._peg_._1834 or 1423748_._3_._peg_._2031 or 1423748_._3_._peg_._221 or 1423748_._3_._peg_._222 or 1423748_._3_._peg_._767 or 1423748_._3_._peg_._768)

40. riboflavin transport in via proton symport
   H+ [extracellular] + Riboflavin [extracellular] ⇌ H+ [cytosol] + Riboflavin [cytosol]
   Genes: 1423748_._3_._peg_._1903

41. D-alanine transport via proton symport, EC 2.A.3.1.-
   H+ [extracellular] + D-Alanine [extracellular] ⇌ H+ [cytosol] + D-Alanine [cytosol]
   Genes: (1423748_._3_._peg_._1772 or 1423748_._3_._peg_._1939) or (1423748_._3_._peg_._1772 or 1423748_._3_._peg_._1939)

42. Gly-Try ABC transporters, EC 3.A.1.5.-
   H2O [cytosol] + ATP [cytosol] + Gly-Tyr [extracellular] → ADP [cytosol] + Phosphate [cytosol] + H+ [cytosol] + Gly-Tyr [cytosol]
   Genes: 1423748_._3_._peg_._771 or 1423748_._3_._peg_._769 or 1423748_._3_._peg_._772 or (1423748_._3_._peg_._102 or 1423748_._3_._peg_._1834 or 1423748_._3_._peg_._2031 or 1423748_._3_._peg_._221 or 1423748_._3_._peg_._222 or 1423748_._3_._peg_._767 or 1423748_._3_._peg_._768)

43. ATP phosphohydrolase (ferric-ion-transporting), EC 3.6.3.30, 7.2.2.e
   H2O [cytosol] + ATP [cytosol] + fe3 [extracellular] → ADP [cytosol] + Phosphate [cytosol] + H+ [cytosol] + fe3 [cytosol]

44. Proton sodium antiport
   H+ [cytosol] + Na+ [extracellular] ⇌ H+ [extracellular] + Na+ [cytosol]
   Genes: 1423748_._3_._peg_._1966 or 1423748_._3_._peg_._1966

45. cobalt transport in/out via permease (no H+)
   Co2+ [cytosol] ⇌ Co2+ [extracellular]
   Genes: 1423748_._3_._peg_._744

46. L-methionine S-oxide transport via ABC system
   H2O [cytosol] + ATP [cytosol] + L-Methionine S-oxide [extracellular] → ADP [cytosol] + Phosphate [cytosol] + H+ [cytosol] + L-Methionine S-oxide [cytosol]
   Genes: 1423748_._3_._peg_._1356 and 1423748_._3_._peg_._1358

47. Mercury (Hg+2) ABC transporter
   H2O [cytosol] + ATP [cytosol] + Hg2+ [cytosol] → ADP [cytosol] + Phosphate [cytosol] + H+ [cytosol] + Hg2+ [extracellular]
   Genes: 1423748_._3_._peg_._1995 or 1423748_._3_._peg_._292 or 1423748_._3_._peg_._346 or 1423748_._3_._peg_._360

48. oligopeptide-transporting ATPase, EC 3.6.3.23, 3.A.1.5.-
   H2O [cytosol] + ATP [cytosol] + Ala-Leu [extracellular] → ADP [cytosol] + Phosphate [cytosol] + H+ [cytosol] + Ala-Leu [cytosol]
   Genes: 1423748_._3_._peg_._771 or 1423748_._3_._peg_._769 or 1423748_._3_._peg_._772 or (1423748_._3_._peg_._102 or 1423748_._3_._peg_._1834 or 1423748_._3_._peg_._2031 or 1423748_._3_._peg_._221 or 1423748_._3_._peg_._222 or 1423748_._3_._peg_._767 or 1423748_._3_._peg_._768)

49. oligopeptide-transporting ATPase, EC 3.6.3.23
   H2O [cytosol] + ATP [cytosol] + gly-asp-L [extracellular] → ADP [cytosol] + Phosphate [cytosol] + H+ [cytosol] + gly-asp-L [cytosol]
   Genes: 1423748_._3_._peg_._771 or 1423748_._3_._peg_._769 or 1423748_._3_._peg_._772 or (1423748_._3_._peg_._102 or 1423748_._3_._peg_._1834 or 1423748_._3_._peg_._2031 or 1423748_._3_._peg_._221 or 1423748_._3_._peg_._222 or 1423748_._3_._peg_._767 or 1423748_._3_._peg_._768)

50. cytochrome oxidase bd (menaquinol-8: 2 protons)
   0.5 O2 [cytosol] + 2 H+ [cytosol] + Menaquinol 8 [cytosol] → H2O [cytosol] + 2 H+ [extracellular] + Menaquinone 8 [cytosol]
   Genes: 1423748_._3_._peg_._1242 or 1423748_._3_._peg_._1241

51. Hypoxanthine ion-coupled transport
   H+ [extracellular] + HYXN [extracellular] ⇌ H+ [cytosol] + HYXN [cytosol]
   Genes: 1423748_._3_._peg_._1985 or 1423748_._3_._peg_._1987 or 1423748_._3_._peg_._1988

52. Dipeptide transport via ABC system (gly-pro-L), EC 3.A.1.5.-
   H2O [cytosol] + ATP [cytosol] + gly-pro-L [extracellular] → ADP [cytosol] + Phosphate [cytosol] + H+ [cytosol] + gly-pro-L [cytosol]
   Genes: 1423748_._3_._peg_._771 or 1423748_._3_._peg_._769 or 1423748_._3_._peg_._772 or (1423748_._3_._peg_._102 or 1423748_._3_._peg_._1834 or 1423748_._3_._peg_._2031 or 1423748_._3_._peg_._221 or 1423748_._3_._peg_._222 or 1423748_._3_._peg_._767 or 1423748_._3_._peg_._768)

53. Gly-Leu ABC transporters, EC 3.A.1.5.-
   H2O [cytosol] + ATP [cytosol] + Gly-Leu [extracellular] → ADP [cytosol] + Phosphate [cytosol] + H+ [cytosol] + Gly-Leu [cytosol]
   Genes: 1423748_._3_._peg_._771 or 1423748_._3_._peg_._769 or 1423748_._3_._peg_._772 or (1423748_._3_._peg_._102 or 1423748_._3_._peg_._1834 or 1423748_._3_._peg_._2031 or 1423748_._3_._peg_._221 or 1423748_._3_._peg_._222 or 1423748_._3_._peg_._767 or 1423748_._3_._peg_._768)

54. O2 transport via diffusion
   O2 [extracellular] ⇌ O2 [cytosol]

55. Dipeptide transport via ABC system (gly-glu)
   H2O [cytosol] + ATP [cytosol] + gly-glu-L [extracellular] → ADP [cytosol] + Phosphate [cytosol] + H+ [cytosol] + gly-glu-L [cytosol]
   Genes: 1423748_._3_._peg_._771 or 1423748_._3_._peg_._769 or 1423748_._3_._peg_._772 or (1423748_._3_._peg_._102 or 1423748_._3_._peg_._1834 or 1423748_._3_._peg_._2031 or 1423748_._3_._peg_._221 or 1423748_._3_._peg_._222 or 1423748_._3_._peg_._767 or 1423748_._3_._peg_._768)

56. oligopeptide-transporting ATPase, EC 3.6.3.23, 3.A.1.5.-
   H2O [cytosol] + ATP [cytosol] + Ala-Gln [extracellular] → ADP [cytosol] + Phosphate [cytosol] + H+ [cytosol] + Ala-Gln [cytosol]
   Genes: 1423748_._3_._peg_._771 or 1423748_._3_._peg_._769 or 1423748_._3_._peg_._772 or (1423748_._3_._peg_._102 or 1423748_._3_._peg_._1834 or 1423748_._3_._peg_._2031 or 1423748_._3_._peg_._221 or 1423748_._3_._peg_._222 or 1423748_._3_._peg_._767 or 1423748_._3_._peg_._768)

57. Uracil permease, EC 2.A.40.-.-
   H+ [extracellular] + Uracil [extracellular] ⇌ H+ [cytosol] + Uracil [cytosol]
   Genes: 1423748_._3_._peg_._1598

58. ATP phosphohydrolase (polar-amino-acid-importing), EC 3.6.3.21, 7.4.2.1
   H2O [cytosol] + ATP [cytosol] + L-Glutamine [extracellular] → ADP [cytosol] + Phosphate [cytosol] + L-Glutamine [cytosol] + H+ [cytosol]
   Genes: 1423748_._3_._peg_._1616

59. Dipeptide transport via ABC system (met-ala), EC 3.A.1.5.-
   H2O [cytosol] + ATP [cytosol] + met-L-ala-L [extracellular] → ADP [cytosol] + Phosphate [cytosol] + H+ [cytosol] + met-L-ala-L [cytosol]
   Genes: 1423748_._3_._peg_._771 or 1423748_._3_._peg_._769 or 1423748_._3_._peg_._772 or (1423748_._3_._peg_._102 or 1423748_._3_._peg_._1834 or 1423748_._3_._peg_._2031 or 1423748_._3_._peg_._221 or 1423748_._3_._peg_._222 or 1423748_._3_._peg_._767 or 1423748_._3_._peg_._768)

60. Dipeptide transport via ABC system (gly-asn), EC 3.A.1.5.-
   H2O [cytosol] + ATP [cytosol] + gly-asn-L [extracellular] → ADP [cytosol] + Phosphate [cytosol] + H+ [cytosol] + gly-asn-L [cytosol]
   Genes: 1423748_._3_._peg_._771 or 1423748_._3_._peg_._769 or 1423748_._3_._peg_._772 or (1423748_._3_._peg_._102 or 1423748_._3_._peg_._1834 or 1423748_._3_._peg_._2031 or 1423748_._3_._peg_._221 or 1423748_._3_._peg_._222 or 1423748_._3_._peg_._767 or 1423748_._3_._peg_._768)

61. Potassium uptake, EC 1.A.1.-.-
   K+ [extracellular] ⇌ K+ [cytosol]
   Genes: 1423748_._3_._peg_._643

62. oligopeptide-transporting ATPase, EC 3.6.3.23, 3.A.1.5.-
   H2O [cytosol] + ATP [cytosol] + Ala-His [extracellular] → ADP [cytosol] + Phosphate [cytosol] + H+ [cytosol] + Ala-His [cytosol]
   Genes: 1423748_._3_._peg_._771 or 1423748_._3_._peg_._769 or 1423748_._3_._peg_._772 or (1423748_._3_._peg_._102 or 1423748_._3_._peg_._1834 or 1423748_._3_._peg_._2031 or 1423748_._3_._peg_._221 or 1423748_._3_._peg_._222 or 1423748_._3_._peg_._767 or 1423748_._3_._peg_._768)

63. thiamine transport via ABC system, EC 7.6.2.p
   H2O [cytosol] + ATP [cytosol] + Thiamin [extracellular] → ADP [cytosol] + Phosphate [cytosol] + H+ [cytosol] + Thiamin [cytosol]
   Genes: 1423748_._3_._peg_._1427 and 1423748_._3_._peg_._1428

64. CO2 transporter via diffusion
   CO2 [extracellular] ⇌ CO2 [cytosol]

65. Guanosine ion-coupled transport
   H+ [extracellular] + Guanosine [extracellular] → H+ [cytosol] + Guanosine [cytosol]

66. Cobinamide transport via ABC system, EC 7.6.2.g
   H2O [cytosol] + ATP [cytosol] + Cobinamide [extracellular] → ADP [cytosol] + Phosphate [cytosol] + H+ [cytosol] + Cobinamide [cytosol]

67. ATP phosphohydrolase (polar-amino-acid-importing), EC 3.6.3.21
   H2O [cytosol] + ATP [cytosol] + L-Lysine [extracellular] → ADP [cytosol] + Phosphate [cytosol] + L-Lysine [cytosol] + H+ [cytosol]

68. spermidine transport via ABC system, EC 3.6.3.31
   H2O [cytosol] + ATP [cytosol] + Spermidine [extracellular] → ADP [cytosol] + Phosphate [cytosol] + H+ [cytosol] + Spermidine [cytosol]

69. M-diaminopimelic acid ABC transport, EC 7.4.2.-
   H2O [cytosol] + ATP [cytosol] + meso-2,6-Diaminopimelate [extracellular] → ADP [cytosol] + Phosphate [cytosol] + H+ [cytosol] + meso-2,6-Diaminopimelate [cytosol]

70. Octadecanoate transport via proton symport
   H+ [extracellular] + ocdca [extracellular] → H+ [cytosol] + ocdca [cytosol]

71. NADP transporter
   NADP [extracellular] → NADP [cytosol]

72. folate transport via proton simport
   H+ [extracellular] + Folate [extracellular] → H+ [cytosol] + Folate [cytosol]

73. nonpolar-amino-acid-transporting ATPase, EC 3.6.3.22
   H2O [cytosol] + ATP [cytosol] + L-Valine [extracellular] → ADP [cytosol] + Phosphate [cytosol] + H+ [cytosol] + L-Valine [cytosol]

74. nonpolar-amino-acid-transporting ATPase, EC 3.6.3.22
   H2O [cytosol] + ATP [cytosol] + L-Isoleucine [extracellular] → ADP [cytosol] + Phosphate [cytosol] + H+ [cytosol] + L-Isoleucine [cytosol]

75. Heme transport via ABC system
   H2O [cytosol] + ATP [cytosol] + Heme [extracellular] → ADP [cytosol] + Phosphate [cytosol] + Heme [cytosol] + H+ [cytosol]

76. ADNt2r
   H+ [extracellular] + Adenosine [extracellular] → H+ [cytosol] + Adenosine [cytosol]

77. Menaquinone transport
   Menaquinone 7 [extracellular] → Menaquinone 7 [cytosol]

78. calcium transport in/out via proton antiporter, EC 2.A.19.-.-
   Ca2+ [extracellular] + H+ [cytosol] → Ca2+ [cytosol] + H+ [extracellular]

79. sulfate transport in via proton symport, EC 2.A.53.-.-
   Sulfate [extracellular] + H+ [extracellular] → Sulfate [cytosol] + H+ [cytosol]

80. chlorideion transport out via diffusion
   Cl- [extracellular] → Cl- [cytosol]

81. CoA transporter
   CoA [extracellular] → CoA [cytosol]

82. Transport of putrescine, extracellular
   H+ [extracellular] + Putrescine [extracellular] → H+ [cytosol] + Putrescine [cytosol]

83. L-tryptophan transport in via proton symport, EC 2.A.3.1.-
   L-Tryptophan [extracellular] + H+ [extracellular] → L-Tryptophan [cytosol] + H+ [cytosol]

84. manganese transport in via proton symport, EC 2.A.55.-.-
   Mn2+ [extracellular] + H+ [extracellular] → Mn2+ [cytosol] + H+ [cytosol]

85. Copper transport via ABC system
   H2O [cytosol] + ATP [cytosol] + Cu2+ [extracellular] → ADP [cytosol] + Phosphate [cytosol] + Cu2+ [cytosol] + H+ [cytosol]
   Genes: 1423748_._3_._peg_._1995 or 1423748_._3_._peg_._292 or 1423748_._3_._peg_._346 or 1423748_._3_._peg_._360

86. Copper-transporting ATPase, EC 3.6.3.-, 3.6.3.4, 3.A.3.-.-
   H2O [cytosol] + ATP [cytosol] + Cu2+ [cytosol] → ADP [cytosol] + Phosphate [cytosol] + Cu2+ [extracellular] + H+ [cytosol]
   Genes: 1423748_._3_._peg_._1995 or 1423748_._3_._peg_._292 or 1423748_._3_._peg_._346 or 1423748_._3_._peg_._360

87. arginine/ornithine antiporter
   L-Arginine [extracellular] + Ornithine [cytosol] ⇌ L-Arginine [cytosol] + Ornithine [extracellular]
   Genes: 1423748_._3_._peg_._286

88. ornithine transport via ABC system, EC 3.6.3.21
   H2O [cytosol] + ATP [cytosol] + Ornithine [extracellular] → ADP [cytosol] + Phosphate [cytosol] + Ornithine [cytosol] + H+ [cytosol]

89. Mg2+-importing ATPase, EC 3.6.3.2, 7.2.2.m
   H2O [cytosol] + ATP [cytosol] + Mg [extracellular] → ADP [cytosol] + Phosphate [cytosol] + H+ [cytosol] + Mg [cytosol]

90. magnesium transport in/out via permease (no H+), EC 1.A.35.-.-
   Mg [cytosol] ⇌ Mg [extracellular]
   Genes: 1423748_._3_._peg_._744

Subsystem: Transport